# D-Amino acid metabolism - Dyella sp. M7H15-1
KEGG pathway dye00470
Organism: Dyella sp. M7H15-1 (Prokaryotes > Bacteria > other Gammaproteobacteria > Dyella)
Genes are placed on KEGG's reference pathway by orthology. The organism may not use every step.
Class: Metabolism > Metabolism of other amino acids

## Reactions
- L-Alanine <=> D-Alanine (R00401, EC 5.1.1.1). Catalysed by alanine racemase: alr (EO087_08345).
- D-Alanine => D-Alanyl-D-alanine. ATP + 2 D-Alanine <=> ADP + Orthophosphate + D-Alanyl-D-alanine (R01150, EC 6.3.2.4). Catalysed by D-alanine-D-alanine ligase: EO087_08890.
- D-Phenylalanine => Phenylpyruvate. D-Phenylalanine + H2O + Quinone <=> Phenylpyruvate + Ammonia + Hydroquinone (R01374, EC 1.4.5.1). Catalysed by D-amino-acid dehydrogenase: EO087_08425.
- LL-2,6-Diaminoheptanedioate <=> meso-2,6-Diaminoheptanedioate (R02735, EC 5.1.1.7). Catalysed by diaminopimelate epimerase: EO087_11825.
- meso-2,6-Diaminoheptanedioate => L-Lysine. meso-2,6-Diaminoheptanedioate <=> L-Lysine + CO2 (R00451, EC 4.1.1.20). Catalysed by bifunctional diaminopimelate decarboxylase / aspartate kinase: EO087_15585.
